Lipoic acid metabolism - Cellulomonas sp. ATA003
KEGG pathway cela00785
Organism: Cellulomonas sp. ATA003 (Prokaryotes > Bacteria > Actinomycetota > Cellulomonas)
Projected from a reference pathway through KEGG orthologs, so not all of it need apply to this organism.
Only part of this genome's gene assignments is listed here.
Class: Metabolism > Metabolism of cofactors and vitamins

Lipoic acid biosynthesis, plants and bacteria, octanoyl-ACP => dihydrolipoyl-E2/H (module M00881, complete in this genome):
(1) Octanoyl-[acp] => [Lipoyl-carrier protein E2]-N6-octanoyl-L-lysine. Reaction R12427.
(2) [Lipoyl-carrier protein E2]-N6-octanoyl-L-lysine => Enzyme N6-(dihydrolipoyl)lysine. [Lipoyl-carrier protein E2]-N6-octanoyl-L-lysine + [Fe-S] cluster scaffold protein carrying a [4Fe-4S]2+ cluster + 2 S-Adenosyl-L-methionine + 2 Reduced [2Fe-2S] ferredoxin + 8 H+ <=> Enzyme N6-(dihydrolipoyl)lysine + [Fe-S] cluster scaffold protein + 2 Hydrogen sulfide + 4 Fe2+ + 2 L-Methionine + 2 5'-Deoxyadenosine + 2 Oxidized [2Fe-2S] ferredoxin (R12423, EC 2.8.1.8). Catalysed by lipoyl synthase: lipA (REH70_11620).
(3) From the substrate of step 1: Octanoyl-[acp] => [Glycine cleavage system H]-N6-octanoyl-L-lysine. Reaction R12428.
(4) [Glycine cleavage system H]-N6-octanoyl-L-lysine => Dihydrolipoylprotein. [Glycine cleavage system H]-N6-octanoyl-L-lysine + [Fe-S] cluster scaffold protein carrying a [4Fe-4S]2+ cluster + 2 S-Adenosyl-L-methionine + 2 Reduced [2Fe-2S] ferredoxin + 8 H+ <=> Dihydrolipoylprotein + [Fe-S] cluster scaffold protein + 2 Hydrogen sulfide + 4 Fe2+ + 2 L-Methionine + 2 5'-Deoxyadenosine + 2 Oxidized [2Fe-2S] ferredoxin (R12424, EC 2.8.1.8). Catalysed by lipoyl synthase: lipA.

Glycine cleavage system (module M00621, partly present):
(1) Glycine + Lipoylprotein => [Protein]-S8-aminomethyldihydrolipoyllysine + CO2. Reaction R03425.
(2) [Protein]-S8-aminomethyldihydrolipoyllysine + Tetrahydrofolate <=> Dihydrolipoylprotein + 5,10-Methylenetetrahydrofolate + Ammonia (R04125, EC 2.1.2.10). Catalysed by glycine cleavage system T protein (aminomethyltransferase): gcvT (REH70_18815).
(3) Dihydrolipoylprotein <=> Lipoylprotein. Dihydrolipoylprotein + NAD+ <=> Lipoylprotein + NADH + H+ (R03815, EC 1.8.1.4). Catalysed by dihydrolipoyl dehydrogenase: lpdA (REH70_11575).
(4) From the substrate of step 2: Glycine + Tetrahydrofolate => Ammonia + 5,10-Methylenetetrahydrofolate. Glycine + Tetrahydrofolate + NAD+ <=> 5,10-Methylenetetrahydrofolate + Ammonia + CO2 + NADH + H+ (R01221, EC 1.4.1.27). Catalysed by dihydrolipoyl dehydrogenase: lpdA; glycine cleavage system T protein (aminomethyltransferase): gcvT.

Further reactions:
Enzyme N6-(dihydrolipoyl)lysine <=> Enzyme N6-(lipoyl)lysine. Enzyme N6-(dihydrolipoyl)lysine + NAD+ <=> Enzyme N6-(lipoyl)lysine + NADH + H+ (R07618, EC 1.8.1.4). Catalysed by dihydrolipoyl dehydrogenase: lpdA.
Links Thiamin diphosphate + 3-Methyl-2-oxobutanoic acid and 2-Methyl-1-hydroxypropyl-ThPP. 3-Methyl-2-oxobutanoic acid + Thiamin diphosphate <=> 2-Methyl-1-hydroxypropyl-ThPP + CO2 (R07599, EC 1.2.4.4). Catalysed by 2-oxoisovalerate dehydrogenase E1 component subunit alpha: pdhA (REH70_19670).
Links 2-Methyl-1-hydroxypropyl-ThPP + Enzyme N6-(lipoyl)lysine and Thiamin diphosphate + [Dihydrolipoyllysine-residue (2-methylpropanoyl)transferase] S-(2-methylpropanoyl)dihydrolipoyllysine. 2-Methyl-1-hydroxypropyl-ThPP + Enzyme N6-(lipoyl)lysine <=> [Dihydrolipoyllysine-residue (2-methylpropanoyl)transferase] S-(2-methylpropanoyl)dihydrolipoyllysine + Thiamin diphosphate (R07600, EC 1.2.4.4). Catalysed by 2-oxoisovalerate dehydrogenase E1 component subunit alpha: pdhA.
Links Thiamin diphosphate + 4-Methyl-2-oxopentanoate and 3-Methyl-1-hydroxybutyl-ThPP. 4-Methyl-2-oxopentanoate + Thiamin diphosphate <=> 3-Methyl-1-hydroxybutyl-ThPP + CO2 (R07601, EC 1.2.4.4). Catalysed by 2-oxoisovalerate dehydrogenase E1 component subunit alpha: pdhA.
Links 3-Methyl-1-hydroxybutyl-ThPP + Enzyme N6-(lipoyl)lysine and Thiamin diphosphate + [Dihydrolipoyllysine-residue (2-methylpropanoyl)transferase] S-(3-methylbutanoyl)dihydrolipoyllysine. 3-Methyl-1-hydroxybutyl-ThPP + Enzyme N6-(lipoyl)lysine <=> [Dihydrolipoyllysine-residue (2-methylpropanoyl)transferase] S-(3-methylbutanoyl)dihydrolipoyllysine + Thiamin diphosphate (R07602, EC 1.2.4.4). Catalysed by 2-oxoisovalerate dehydrogenase E1 component subunit alpha: pdhA.
Links Thiamin diphosphate + (S)-3-Methyl-2-oxopentanoic acid and 2-Methyl-1-hydroxybutyl-ThPP. (S)-3-Methyl-2-oxopentanoic acid + Thiamin diphosphate <=> 2-Methyl-1-hydroxybutyl-ThPP + CO2 (R07603, EC 1.2.4.4). Catalysed by 2-oxoisovalerate dehydrogenase E1 component subunit alpha: pdhA.
Links 2-Methyl-1-hydroxybutyl-ThPP + Enzyme N6-(lipoyl)lysine and Thiamin diphosphate + [Dihydrolipoyllysine-residue (2-methylpropanoyl)transferase] S-(2-methylbutanoyl)dihydrolipoyllysine. 2-Methyl-1-hydroxybutyl-ThPP + Enzyme N6-(lipoyl)lysine <=> [Dihydrolipoyllysine-residue (2-methylpropanoyl)transferase] S-(2-methylbutanoyl)dihydrolipoyllysine + Thiamin diphosphate (R07604, EC 1.2.4.4). Catalysed by 2-oxoisovalerate dehydrogenase E1 component subunit alpha: pdhA.

Modules complete in this genome:
Lipoic acid biosynthesis, plants and bacteria, octanoyl-ACP => dihydrolipoyl-E2/H (M00881)
